De Novo Triacylglycerol Biosynthesis TG(18:4(6Z,9Z,12Z,15Z)/22:0/22:4(7Z,10Z,13Z,16Z)) (SMP0076140, PW077156)

Organism: Bos taurus
Category: Metabolic

Description
A triglyceride (TG, triacylglycerol, TAG, or triacylglyceride) is an ester derived from glycerol and three fatty acids. Triglycerides are the main constituents of body fat in humans and other animals, as well as vegetable fat. They are also present in the blood to enable the bidirectional transference of adipose fat and blood glucose from the liver, and are a major component of human skin oils (Wikipedia). De novo biosynthesis of triglycerides is also known as the phosphatidic acid pathway, and it is mainly associated with the liver and adipose tissue. All membrane-localized enzymes are coloured dark green in the image. First, dihydroxyacetone phosphate (or glycerone phosphate) from glycolysis is used by the cytosolic enzyme glycerol-3-phosphate dehydrogenase [NAD(+)] to synthesize sn-glycerol 3-phosphate. Second, the mitochondrial outer membrane enzyme glycerol-3-phosphate acyltransferase esterifies an acyl-group to the sn-1 position of sn-glycerol 3-phosphate to form 1-acyl-sn-glycerol 3-phosphate (lysophosphatidic acid or LPA). The next three steps are localized to the endoplasmic reticulum membrane. The enzyme 1-acyl-sn-glycerol-3-phosphate acyltransferase converts LPA into phosphatidic acid (1,2-diacyl-sn-glycerol 3-phosphate) by esterifying an acyl-group to the sn-2 position of the glycerol backbone. Next, magnesium-dependent phosphatidate phosphatase catalyzes the conversion of phosphatidic acid into diacylglycerol. Last, the enzyme diacylglycerol O-acyltransferase synthesizes triacylglycerol from diacylglycerol and a fatty acyl-CoA.

Proteins
Glycerol-3-phosphate dehydrogenase [NAD(+)], cytoplasmic (GPD1, Q5EA88); Dihydroxyacetone phosphate acyltransferase (GNPAT, A4IF87); Lipin 1 (LPIN1, E1BPE8); Diacylglycerol O-acyltransferase 1 (DGAT1, Q8MK44); 1-acyl-sn-glycerol-3-phosphate acyltransferase alpha (AGPAT1, Q95JH2)

Metabolites
Adrenoyl-CoA; Coenzyme A; DG(18:4(6Z,9Z,12Z,15Z)/22:0/0:0); Dihydroxyacetone phosphate; Docosanoyl-CoA; Glycerol 3-phosphate; Hydrogen Ion; LPA(18:4(6Z,9Z,12Z,15Z)/0:0); NAD; NADH; PA(18:4(6Z,9Z,12Z,15Z)/22:0); Phosphate; Stearidonoyl-CoA; TG(18:4(6Z,9Z,12Z,15Z)/22:0/22:4(7Z,10Z,13Z,16Z)); Water

Reactions
1. NADH + Dihydroxyacetone phosphate + Hydrogen Ion => NAD + Glycerol 3-phosphate; enzyme: Glycerol-3-phosphate dehydrogenase [NAD(+)], cytoplasmic (GPD1)
2. Glycerol 3-phosphate + Stearidonoyl-CoA => Coenzyme A + LPA(18:4(6Z,9Z,12Z,15Z)/0:0); enzyme: Dihydroxyacetone phosphate acyltransferase (GNPAT)
3. Transport: LPA(18:4(6Z,9Z,12Z,15Z)/0:0) [Mitochondrial Outer Membrane] => LPA(18:4(6Z,9Z,12Z,15Z)/0:0) [Endoplasmic Reticulum Membrane]
4. Docosanoyl-CoA + LPA(18:4(6Z,9Z,12Z,15Z)/0:0) => Coenzyme A + PA(18:4(6Z,9Z,12Z,15Z)/22:0); enzyme: 1-acyl-sn-glycerol-3-phosphate acyltransferase alpha (AGPAT1)
5. Water + PA(18:4(6Z,9Z,12Z,15Z)/22:0) => DG(18:4(6Z,9Z,12Z,15Z)/22:0/0:0) + Phosphate; enzyme: Lipin 1 (LPIN1)
6. DG(18:4(6Z,9Z,12Z,15Z)/22:0/0:0) + Adrenoyl-CoA => Coenzyme A + TG(18:4(6Z,9Z,12Z,15Z)/22:0/22:4(7Z,10Z,13Z,16Z)); enzyme: Diacylglycerol O-acyltransferase 1 (DGAT1)

Linked pathways
Glycolysis via Dihydroxyacetone phosphate

References
PMID 8944226